1950496.0 (lanl/friendlyNets): Phenylalanine metabolism
Organism: Bacteroidales bacterium UBA3672
3 reactions and 8 genes.
The model file names no subsystems; reactions are grouped by the subsystem or pathway that their identifiers have in BiGG, VMH, KEGG or MetaCyc, so a group may be only a fragment of its pathway.

1. acetaldehyde:NAD+ oxidoreductase (CoA-acetylating), EC 1.2.1.10
   Acetaldehyde + NAD + CoA <-> NADH + Acetyl-CoA + H+  (cytosol)
   Genes: MDA3821900.1 or MDA3821302.1 or MDA3823332.1 or MDA3824282.1 or MDA3824282.1

2. 4-hydroxy-2-oxopentanoate pyruvate-lyase (acetaldehyde-forming), EC 4.1.3.39
   Pyruvate + Acetaldehyde <-> 4-Hydroxy-2-oxovalerate  (cytosol)
   Genes: MDA3823452.1

3. L-Phenylalanine:2-oxoglutarate aminotransferase, EC 2.6.1.1, 2.6.1.5, 2.6.1.57
   2-Oxoglutarate + L-Phenylalanine <-> L-Glutamate + Phenylpyruvate  (cytosol)
   Genes: MDA3823002.1 or MDA3822696.1 or MDA3823045.1

Genes: MDA3821900.1, MDA3821302.1, MDA3823332.1, MDA3824282.1, MDA3823452.1, MDA3823002.1, MDA3822696.1, MDA3823045.1